Pathway: Metabolic pathways - Achromobacter sp. B7 (part 3 of 9)
KEGG pathway achb01100
Organism: Achromobacter sp. B7 (Prokaryotes > Bacteria > Betaproteobacteria > Achromobacter)
Derived from the reference map by orthology, which does not show that the pathway is active here.

Tryptophan biosynthesis, chorismate => tryptophan (module M00023, complete in this genome):
(3) N-(5-Phospho-D-ribosyl)anthranilate <=> 1-(2-Carboxyphenylamino)-1-deoxy-D-ribulose 5-phosphate (R03509, EC 5.3.1.24). Catalysed by phosphoribosylanthranilate isomerase: DVB37_08895.
(4) 1-(2-Carboxyphenylamino)-1-deoxy-D-ribulose 5-phosphate <=> Indoleglycerol phosphate. 1-(2-Carboxyphenylamino)-1-deoxy-D-ribulose 5-phosphate <=> Indoleglycerol phosphate + CO2 + H2O (R03508, EC 4.1.1.48). Catalysed by indole-3-glycerol phosphate synthase: trpC (DVB37_01620).
(5) Indoleglycerol phosphate <=> L-Tryptophan. L-Serine + Indoleglycerol phosphate <=> L-Tryptophan + D-Glyceraldehyde 3-phosphate + H2O (R02722, EC 4.2.1.20). Catalysed by tryptophan synthase alpha chain: DVB37_05900; tryptophan synthase beta chain: trpB (DVB37_05895).

Ornithine biosynthesis, glutamate => ornithine (module M00028, complete in this genome):
(1) L-Glutamate <=> N-Acetyl-L-glutamate. Acetyl-CoA + L-Glutamate <=> CoA + N-Acetyl-L-glutamate (R00259, EC 2.3.1.1). Catalysed by glutamate N-acetyltransferase / amino-acid N-acetyltransferase: argJ (DVB37_02325); amino-acid N-acetyltransferase: DVB37_08120.
(2) N-Acetyl-L-glutamate <=> N-Acetyl-L-glutamate 5-phosphate. ATP + N-Acetyl-L-glutamate <=> ADP + N-Acetyl-L-glutamate 5-phosphate (R02649, EC 2.7.2.8). Catalysed by acetylglutamate kinase: argB (DVB37_26575).
(3) N-Acetyl-L-glutamate 5-phosphate <=> N-Acetyl-L-glutamate 5-semialdehyde. N-Acetyl-L-glutamate 5-semialdehyde + Orthophosphate + NADP+ <=> N-Acetyl-L-glutamate 5-phosphate + NADPH + H+ (R03443, EC 1.2.1.38). Catalysed by N-acetyl-gamma-glutamyl-phosphate reductase: DVB37_02805, argC (DVB37_14240).
(4) N-Acetyl-L-glutamate 5-semialdehyde <=> N-Acetylornithine. N-Acetylornithine + 2-Oxoglutarate <=> N-Acetyl-L-glutamate 5-semialdehyde + L-Glutamate (R02283, EC 2.6.1.11). Catalysed by acetylornithine/N-succinyldiaminopimelate aminotransferase: DVB37_00380, DVB37_07965.
(5) N-Acetylornithine <=> L-Ornithine. N-Acetylornithine + H2O <=> Acetate + L-Ornithine (R00669, EC 3.5.1.16). Catalysed by acetylornithine deacetylase: argE (DVB37_05890), DVB37_22310. Alternatively: N-Acetylornithine + L-Glutamate <=> L-Ornithine + N-Acetyl-L-glutamate (R02282, EC 2.3.1.35). Catalysed by glutamate N-acetyltransferase / amino-acid N-acetyltransferase: argJ.

Glyoxylate cycle (module M00012, complete in this genome):
(1) Acetyl-CoA + Oxaloacetate <=> Citrate. Reaction R00351 (DVB37_06410, DVB37_25700, DVB37_06365), as in step 1 of module M00009.
(2) Citrate <=> cis-Aconitate. Reaction R01325 (acnA, acnB), as in step 2 of module M00009.
(3) cis-Aconitate <=> Isocitrate. Reaction R01900 (acnA, acnB), as in step 2 of module M00009.
(4) Isocitrate <=> Glyoxylate. Isocitrate <=> Succinate + Glyoxylate (R00479, EC 4.1.3.1). Catalysed by isocitrate/methylisocitrate lyase: DVB37_17600.
(5) Acetyl-CoA + Glyoxylate <=> (S)-Malate. (S)-Malate + CoA <=> Acetyl-CoA + H2O + Glyoxylate (R00472, EC 2.3.3.9). Catalysed by malate synthase: DVB37_27435.
(6) (S)-Malate <=> Oxaloacetate. Reaction R00342 (DVB37_06375), as in step 10 of module M00009.

Threonine biosynthesis, aspartate => homoserine => threonine (module M00018, complete in this genome):
(1) L-Aspartate <=> 4-Phospho-L-aspartate. Reaction R00480 (DVB37_18440), as in step 1 of module M00016.
(2) 4-Phospho-L-aspartate <=> L-Aspartate 4-semialdehyde. Reaction R02291 (asd), as in step 2 of module M00016.
(3) L-Aspartate 4-semialdehyde <=> L-Homoserine. L-Homoserine + NAD+ <=> L-Aspartate 4-semialdehyde + NADH + H+ (R01773, EC 1.1.1.3). Catalysed by homoserine dehydrogenase: DVB37_07600. Alternatively: L-Homoserine + NADP+ <=> L-Aspartate 4-semialdehyde + NADPH + H+ (R01775, EC 1.1.1.3). Catalysed by homoserine dehydrogenase: DVB37_07600.
(4) L-Homoserine <=> O-Phospho-L-homoserine. ATP + L-Homoserine <=> ADP + O-Phospho-L-homoserine (R01771, EC 2.7.1.39). Catalysed by homoserine kinase type II: DVB37_08760.
(5) O-Phospho-L-homoserine <=> L-Threonine. O-Phospho-L-homoserine + H2O <=> L-Threonine + Orthophosphate (R01466, EC 4.2.3.1). Catalysed by threonine synthase: DVB37_06055, DVB37_07605.

Adenine ribonucleotide degradation, AMP => Urate (module M00958, complete in this genome):
(1) AMP <=> IMP. Reaction R00181. No gene is listed for this step.
(2) IMP <=> Inosine. IMP + H2O <=> Inosine + Orthophosphate (R01126, EC 3.1.3.5). Catalysed by 5'-nucleotidase: DVB37_25480; 5'/3'-nucleotidase: surE (DVB37_12515).
(3) From the substrate of step 1: AMP <=> Adenosine. AMP + H2O <=> Adenosine + Orthophosphate (R00183, EC 3.1.3.5). Catalysed by 5'-nucleotidase: DVB37_25480; 5'/3'-nucleotidase: surE.
(4) Adenosine <=> Inosine. Adenosine + H2O <=> Inosine + Ammonia (R01560, EC 3.5.4.4). Catalysed by purine-nucleoside/S-methyl-5'-thioadenosine phosphorylase / adenosine deaminase: pgeF (DVB37_06605).
(5) Inosine <=> Hypoxanthine. Inosine + Orthophosphate <=> Hypoxanthine + alpha-D-Ribose 1-phosphate (R01863, EC 2.4.2.1). Catalysed by purine-nucleoside/S-methyl-5'-thioadenosine phosphorylase / adenosine deaminase: pgeF.
(6) Hypoxanthine <=> Xanthine. Hypoxanthine + NAD+ + H2O <=> Xanthine + NADH + H+ (R01768, EC 1.17.1.4). Catalysed by xanthine dehydrogenase YagR molybdenum-binding subunit: DVB37_19060; xanthine dehydrogenase YagS FAD-binding subunit: DVB37_19065; xanthine dehydrogenase YagT iron-sulfur-binding subunit: DVB37_19070.
(7) Xanthine <=> Urate. Xanthine + NAD+ + H2O <=> Urate + NADH + H+ (R02103, EC 1.17.1.4). Catalysed by xanthine dehydrogenase YagR molybdenum-binding subunit: DVB37_19060; xanthine dehydrogenase YagS FAD-binding subunit: DVB37_19065; xanthine dehydrogenase YagT iron-sulfur-binding subunit: DVB37_19070.

Guanine ribonucleotide biosynthesis, IMP => GDP,GTP (module M00050, complete in this genome):
(1) IMP <=> Xanthosine 5'-phosphate. IMP + NAD+ + H2O <=> Xanthosine 5'-phosphate + NADH + H+ (R01130, EC 1.1.1.205). Catalysed by IMP dehydrogenase: DVB37_11350.
(2) Xanthosine 5'-phosphate <=> GMP. ATP + Xanthosine 5'-phosphate + Ammonia <=> AMP + Diphosphate + GMP (R01230, EC 6.3.5.2). Catalysed by GMP synthase (glutamine-hydrolysing): DVB37_10825, DVB37_11355. Alternatively: ATP + Xanthosine 5'-phosphate + L-Glutamine + H2O <=> AMP + Diphosphate + GMP + L-Glutamate (R01231, EC 6.3.5.2). Catalysed by GMP synthase (glutamine-hydrolysing): DVB37_10825, DVB37_11355.
(3) GMP <=> GDP. ATP + GMP <=> ADP + GDP (R00332, EC 2.7.4.8). Catalysed by guanylate kinase: DVB37_12760.
(4) GDP <=> GTP. ATP + GDP <=> ADP + GTP (R00330, EC 2.7.4.6). Catalysed by nucleoside-diphosphate kinase: DVB37_08590.

Pyrimidine ribonucleotide biosynthesis, UMP => UDP/UTP,CDP/CTP (module M00052, complete in this genome):
(1) UMP <=> UDP. ATP + UMP <=> ADP + UDP (R00158, EC 2.7.4.22). Catalysed by uridylate kinase: DVB37_10730.
(2) UDP <=> UTP. ATP + UDP <=> ADP + UTP (R00156, EC 2.7.4.6). Catalysed by nucleoside-diphosphate kinase: DVB37_08590.
(3) UTP <=> CTP. ATP + UTP + Ammonia <=> ADP + Orthophosphate + CTP (R00571, EC 6.3.4.2). Catalysed by CTP synthase: DVB37_06290. Alternatively: ATP + UTP + L-Glutamine + H2O <=> ADP + Orthophosphate + CTP + L-Glutamate (R00573, EC 6.3.4.2). Catalysed by CTP synthase: DVB37_06290.
(4) CTP <=> CDP. ATP + CDP <=> ADP + CTP (R00570, EC 2.7.4.6). Catalysed by nucleoside-diphosphate kinase: DVB37_08590.

Ectoine biosynthesis, aspartate => ectoine (module M00033, complete in this genome):
(1) L-Aspartate <=> 4-Phospho-L-aspartate. Reaction R00480 (DVB37_18440), as in step 1 of module M00016.
(2) 4-Phospho-L-aspartate <=> L-Aspartate 4-semialdehyde. Reaction R02291 (asd), as in step 2 of module M00016.
(3) L-Aspartate 4-semialdehyde <=> L-2,4-Diaminobutanoate. L-Glutamate + L-Aspartate 4-semialdehyde <=> 2-Oxoglutarate + L-2,4-Diaminobutanoate (R06977, EC 2.6.1.76). Catalysed by diaminobutyrate-2-oxoglutarate transaminase: ectB (DVB37_08445).
(4) L-2,4-Diaminobutanoate <=> N(gamma)-Acetyldiaminobutyrate. L-2,4-Diaminobutanoate + Acetyl-CoA <=> N(gamma)-Acetyldiaminobutyrate + CoA (R06978, EC 2.3.1.178). Catalysed by L-2,4-diaminobutyric acid acetyltransferase: ectA (DVB37_08440).
(5) N(gamma)-Acetyldiaminobutyrate <=> Ectoine. N(gamma)-Acetyldiaminobutyrate <=> H2O + Ectoine (R06979, EC 4.2.1.108). Catalysed by L-ectoine synthase: DVB37_08450.

ADP-LDmanHep biosynthesis, sedoheptulose-7P => ADP-LDmanHep (module M00064, complete in this genome):
(1) Sedoheptulose 7-phosphate <=> D-glycero-beta-D-manno-Heptose 7-phosphate (R05645, EC 5.3.1.28). Catalysed by D-sedoheptulose 7-phosphate isomerase: DVB37_26555.
(2) D-glycero-beta-D-manno-Heptose 7-phosphate <=> D-glycero-beta-D-manno-Heptose 1,7-bisphosphate. ATP + D-glycero-beta-D-manno-Heptose 7-phosphate <=> ADP + D-glycero-beta-D-manno-Heptose 1,7-bisphosphate (R05646, EC 2.7.1.167). Catalysed by D-glycero-beta-D-manno-heptose-7-phosphate kinase: rfaE1 (DVB37_06830).
(3) D-glycero-beta-D-manno-Heptose 1,7-bisphosphate <=> D-glycero-beta-D-manno-Heptose 1-phosphate. D-glycero-beta-D-manno-Heptose 1,7-bisphosphate + H2O <=> D-glycero-beta-D-manno-Heptose 1-phosphate + Orthophosphate (R05647, EC 3.1.3.82). Catalysed by D-glycero-D-manno-heptose 1,7-bisphosphate phosphatase: DVB37_03885, DVB37_19790.
(4) D-glycero-beta-D-manno-Heptose 1-phosphate <=> ADP-D-glycero-beta-D-manno-heptose. ATP + D-glycero-beta-D-manno-Heptose 1-phosphate <=> Diphosphate + ADP-D-glycero-beta-D-manno-heptose (R05644, EC 2.7.7.70). Catalysed by D-glycero-beta-D-manno-heptose 1-phosphate adenylyltransferase: rfaE2 (DVB37_02145).
(5) ADP-D-glycero-beta-D-manno-heptose <=> ADP-L-glycero-beta-D-manno-heptose (R05176, EC 5.1.3.20). Catalysed by ADP-L-glycero-D-manno-heptose 6-epimerase: rfaD (DVB37_06835).

Tyrosine degradation, tyrosine => homogentisate (module M00044, complete in this genome):
(1) L-Tyrosine <=> 3-(4-Hydroxyphenyl)pyruvate. L-Tyrosine + 2-Oxoglutarate <=> 3-(4-Hydroxyphenyl)pyruvate + L-Glutamate (R00734, EC 2.6.1.1, 2.6.1.57, 2.6.1.9). Catalysed by aspartate aminotransferase: DVB37_02525, DVB37_12075, DVB37_14115, DVB37_14370; histidinol-phosphate aminotransferase: DVB37_00890, DVB37_06790, DVB37_08630; aromatic-amino-acid transaminase: DVB37_16010.
(2) 3-(4-Hydroxyphenyl)pyruvate <=> Homogentisate. 3-(4-Hydroxyphenyl)pyruvate + Oxygen <=> Homogentisate + CO2 (R02521, EC 1.13.11.27). Catalysed by 4-hydroxyphenylpyruvate dioxygenase: hppD (DVB37_03275).
(3) Homogentisate <=> 4-Maleylacetoacetate. Homogentisate + Oxygen <=> 4-Maleylacetoacetate (R02519, EC 1.13.11.5). Catalysed by homogentisate 1,2-dioxygenase: DVB37_24005.
(4) 4-Maleylacetoacetate <=> 4-Fumarylacetoacetate (R03181, EC 5.2.1.2). Catalysed by maleylacetoacetate isomerase: maiA (DVB37_07070), maiA (DVB37_25360).
(5) 4-Fumarylacetoacetate <=> Acetoacetate + Fumarate. Acetoacetate + Fumarate <=> 4-Fumarylacetoacetate + H2O (R01364, EC 3.7.1.2). Catalysed by fumarylacetoacetase: fahA (DVB37_24010).

Histidine degradation, histidine => N-formiminoglutamate => glutamate (module M00045, complete in this genome):
(1) L-Histidine <=> Urocanate. L-Histidine <=> Urocanate + Ammonia (R01168, EC 4.3.1.3). Catalysed by histidine ammonia-lyase: hutH (DVB37_01365).
(2) Urocanate <=> 4-Imidazolone-5-propanoate. 4-Imidazolone-5-propanoate <=> Urocanate + H2O (R02914, EC 4.2.1.49). Catalysed by urocanate hydratase: hutU (DVB37_01355).
(3) 4-Imidazolone-5-propanoate <=> N-Formimino-L-glutamate. 4-Imidazolone-5-propanoate + H2O <=> N-Formimino-L-glutamate (R02288, EC 3.5.2.7). Catalysed by imidazolonepropionase: DVB37_01375.
(4) N-Formimino-L-glutamate <=> N-Formyl-L-glutamate. Reaction R02286. No gene is listed for this step.
(5) N-Formyl-L-glutamate <=> L-Glutamate. N-Formyl-L-glutamate + H2O <=> Formate + L-Glutamate (R00525, EC 3.5.1.68). Catalysed by N-formylglutamate deformylase: hutG (DVB37_09845).
* Alternative to steps 4-5: N-Formimino-L-glutamate <=> L-Glutamate. N-Formimino-L-glutamate + H2O <=> L-Glutamate + Formamide (R02285, EC 3.5.3.8). Catalysed by formiminoglutamase: DVB37_10935.

Pentose phosphate pathway, non-oxidative phase, fructose-6P => ribose-5P (module M00007, complete in this genome):
(1) D-Fructose 6-phosphate + D-Glyceraldehyde 3-phosphate <=> D-Erythrose 4-phosphate + D-Xylulose 5-phosphate (R01067, EC 2.2.1.1). Catalysed by transketolase: DVB37_20310, DVB37_20315, tkt (DVB37_21640).
(2) D-Erythrose 4-phosphate + D-Fructose 6-phosphate <=> Sedoheptulose 7-phosphate + D-Glyceraldehyde 3-phosphate. Sedoheptulose 7-phosphate + D-Glyceraldehyde 3-phosphate <=> D-Erythrose 4-phosphate + D-Fructose 6-phosphate (R08575, EC 2.2.1.2). Catalysed by transaldolase: tal (DVB37_21070).
(3) Sedoheptulose 7-phosphate + D-Glyceraldehyde 3-phosphate <=> D-Ribose 5-phosphate + D-Xylulose 5-phosphate (R01641, EC 2.2.1.1). Catalysed by transketolase: DVB37_20310, DVB37_20315, tkt.
(4) D-Xylulose 5-phosphate <=> D-Ribulose 5-phosphate. D-Ribulose 5-phosphate <=> D-Xylulose 5-phosphate (R01529, EC 5.1.3.1). Catalysed by ribulose-phosphate 3-epimerase: DVB37_01645.
(5) D-Ribulose 5-phosphate <=> D-Ribose 5-phosphate. D-Ribose 5-phosphate <=> D-Ribulose 5-phosphate (R01056, EC 5.3.1.6). Catalysed by ribose 5-phosphate isomerase A: rpiA (DVB37_08100).

Coenzyme A biosynthesis, pantothenate => CoA (module M00120, complete in this genome):
(1) Pantothenate <=> D-4'-Phosphopantothenate. ATP + Pantothenate <=> ADP + D-4'-Phosphopantothenate (R03018, EC 2.7.1.33). Catalysed by type III pantothenate kinase: DVB37_27290.
(2) D-4'-Phosphopantothenate <=> (R)-4'-Phosphopantothenoyl-L-cysteine. CTP + D-4'-Phosphopantothenate + L-Cysteine <=> CMP + Diphosphate + (R)-4'-Phosphopantothenoyl-L-cysteine (R04231, EC 6.3.2.5). Catalysed by phosphopantothenoylcysteine decarboxylase / phosphopantothenate---cysteine ligase: coaBC (DVB37_16530).
(3) (R)-4'-Phosphopantothenoyl-L-cysteine <=> Pantetheine 4'-phosphate. (R)-4'-Phosphopantothenoyl-L-cysteine <=> Pantetheine 4'-phosphate + CO2 (R03269, EC 4.1.1.36). Catalysed by phosphopantothenoylcysteine decarboxylase / phosphopantothenate---cysteine ligase: coaBC.
(4) Pantetheine 4'-phosphate <=> Dephospho-CoA. ATP + Pantetheine 4'-phosphate <=> Diphosphate + Dephospho-CoA (R03035, EC 2.7.7.3). Catalysed by pantetheine-phosphate adenylyltransferase: DVB37_23875.
(5) Dephospho-CoA <=> CoA. ATP + Dephospho-CoA <=> ADP + CoA (R00130, EC 2.7.1.24). Catalysed by dephospho-CoA kinase: DVB37_02280.

Galactonate degradation, De Ley-Doudoroff pathway, galactonate => glycerate-3P (module M00552, complete in this genome):
(1) D-Galactonate <=> 2-Dehydro-3-deoxy-D-galactonate. D-Galactonate <=> 2-Dehydro-3-deoxy-D-galactonate + H2O (R03033, EC 4.2.1.6). Catalysed by galactonate dehydratase: DVB37_24895.
(2) 2-Dehydro-3-deoxy-D-galactonate <=> 2-Dehydro-3-deoxy-6-phospho-D-galactonate. ATP + 2-Dehydro-3-deoxy-D-galactonate <=> ADP + 2-Dehydro-3-deoxy-6-phospho-D-galactonate (R03387, EC 2.7.1.58). Catalysed by 2-dehydro-3-deoxygalactonokinase: DVB37_24885.
(3) 2-Dehydro-3-deoxy-6-phospho-D-galactonate <=> D-Glyceraldehyde 3-phosphate. 2-Dehydro-3-deoxy-6-phospho-D-galactonate <=> Pyruvate + D-Glyceraldehyde 3-phosphate (R01064, EC 4.1.2.21). Catalysed by 2-dehydro-3-deoxyphosphogalactonate aldolase: DVB37_24890.
(4) D-Glyceraldehyde 3-phosphate <=> 3-Phospho-D-glyceroyl phosphate. Reaction R01061 (gap), as in step 5 of module M00003.
(5) 3-Phospho-D-glyceroyl phosphate <=> 3-Phospho-D-glycerate. Reaction R01512 (DVB37_21630), as in step 4 of module M00003.

Molybdenum cofactor biosynthesis, GTP => molybdenum cofactor (module M00880, complete in this genome):
(1) GTP <=> (8S)-3',8-Cyclo-7,8-dihydroguanosine 5'-triphosphate. GTP + S-Adenosyl-L-methionine + Reduced acceptor <=> (8S)-3',8-Cyclo-7,8-dihydroguanosine 5'-triphosphate + 5'-Deoxyadenosine + L-Methionine + Acceptor (R09394, EC 4.1.99.22). Catalysed by GTP 3',8-cyclase: DVB37_14665, moaA (DVB37_21895).
(2) (8S)-3',8-Cyclo-7,8-dihydroguanosine 5'-triphosphate <=> Precursor Z. (8S)-3',8-Cyclo-7,8-dihydroguanosine 5'-triphosphate + H2O <=> Precursor Z + Diphosphate (R11372, EC 4.6.1.17). Catalysed by cyclic pyranopterin monophosphate synthase: moaC (DVB37_21865).
(3) Precursor Z <=> Molybdopterin. Precursor Z + 2 Thiocarboxy-[sulfur-carrier protein] <=> Molybdopterin + 2 Sulfur-carrier protein (R09395, EC 2.8.1.12). Catalysed by molybdopterin synthase catalytic subunit: DVB37_21875.
(4) Molybdopterin <=> Adenylated molybdopterin. ATP + Molybdopterin <=> Diphosphate + Adenylated molybdopterin (R09726, EC 2.7.7.75). Catalysed by molybdopterin adenylyltransferase: moaB (DVB37_21880); molybdopterin adenylyltransferase: DVB37_21555.
(5) Adenylated molybdopterin <=> Molybdoenzyme molybdenum cofactor. Adenylated molybdopterin + Molybdate <=> Molybdoenzyme molybdenum cofactor + AMP + H2O (R09735, EC 2.10.1.1). Catalysed by molybdopterin molybdotransferase: DVB37_21885.

Adenine ribonucleotide biosynthesis, IMP => ADP,ATP (module M00049, complete in this genome):
(1) IMP <=> N6-(1,2-Dicarboxyethyl)-AMP. GTP + IMP + L-Aspartate <=> GDP + Orthophosphate + N6-(1,2-Dicarboxyethyl)-AMP (R01135, EC 6.3.4.4). Catalysed by adenylosuccinate synthase: DVB37_08660.
(2) N6-(1,2-Dicarboxyethyl)-AMP <=> AMP. N6-(1,2-Dicarboxyethyl)-AMP <=> Fumarate + AMP (R01083, EC 4.3.2.2). Catalysed by adenylosuccinate lyase: DVB37_07710.
(3) AMP <=> ADP. ATP + AMP <=> 2 ADP (R00127, EC 2.7.4.3). Catalysed by adenylate kinase: DVB37_16765.
(4) ADP <=> ATP. ATP + NDP <=> ADP + Nucleoside triphosphate (R00331, EC 2.7.4.6). Catalysed by nucleoside-diphosphate kinase: DVB37_08590.

Polyamine biosynthesis, arginine => agmatine => putrescine => spermidine (module M00133, complete in this genome):
(1) L-Arginine <=> Agmatine. L-Arginine <=> Agmatine + CO2 (R00566, EC 4.1.1.19). Catalysed by arginine decarboxylase: DVB37_24240.
(2) Agmatine <=> Putrescine. Agmatine + H2O <=> Putrescine + Urea (R01157, EC 3.5.3.11). Catalysed by agmatinase: DVB37_21345.
(3) New starting compound: S-Adenosyl-L-methionine <=> S-Adenosylmethioninamine. S-Adenosyl-L-methionine + H+ <=> S-Adenosylmethioninamine + CO2 (R00178, EC 4.1.1.50). Catalysed by S-adenosylmethionine decarboxylase: speD (DVB37_17700).
(4) S-Adenosylmethioninamine + Putrescine <=> Spermidine. S-Adenosylmethioninamine + Putrescine <=> 5'-Methylthioadenosine + Spermidine (R01920, EC 2.5.1.16). Catalysed by spermidine synthase: DVB37_01230, DVB37_13400, DVB37_17720.

CMP-KDO biosynthesis, ribulose-5P => CMP-KDO (module M00063, complete in this genome):
(1) D-Ribulose 5-phosphate <=> D-Arabinose 5-phosphate. D-Arabinose 5-phosphate <=> D-Ribulose 5-phosphate (R01530, EC 5.3.1.13). Catalysed by arabinose-5-phosphate isomerase: DVB37_26475.
(2) D-Arabinose 5-phosphate <=> 3-Deoxy-D-manno-octulosonate 8-phosphate. 3-Deoxy-D-manno-octulosonate 8-phosphate + Orthophosphate <=> Phosphoenolpyruvate + D-Arabinose 5-phosphate + H2O (R03254, EC 2.5.1.55). Catalysed by 2-dehydro-3-deoxyphosphooctonate aldolase (KDO 8-P synthase): DVB37_16145.
(3) 3-Deoxy-D-manno-octulosonate 8-phosphate <=> 3-Deoxy-D-manno-octulosonate. 3-Deoxy-D-manno-octulosonate 8-phosphate + H2O <=> 3-Deoxy-D-manno-octulosonate + Orthophosphate (R03350, EC 3.1.3.45). Catalysed by 3-deoxy-D-manno-octulosonate 8-phosphate phosphatase (KDO 8-P phosphatase): DVB37_26480.
(4) 3-Deoxy-D-manno-octulosonate <=> CMP-3-deoxy-D-manno-octulosonate. CTP + 3-Deoxy-D-manno-octulosonate <=> Diphosphate + CMP-3-deoxy-D-manno-octulosonate (R03351, EC 2.7.7.38). Catalysed by 3-deoxy-manno-octulosonate cytidylyltransferase (CMP-KDO synthetase): DVB37_16760.

Glycine cleavage system (module M00621, complete in this genome):
(1) Glycine + Lipoylprotein <=> [Protein]-S8-aminomethyldihydrolipoyllysine + CO2 (R03425, EC 1.4.4.2). Catalysed by glycine cleavage system P protein (glycine dehydrogenase): gcvP (DVB37_24210).
(2) [Protein]-S8-aminomethyldihydrolipoyllysine + Tetrahydrofolate <=> Dihydrolipoylprotein + 5,10-Methylenetetrahydrofolate + Ammonia (R04125, EC 2.1.2.10). Catalysed by glycine cleavage system T protein (aminomethyltransferase): gcvT (DVB37_24220).
(3) Dihydrolipoylprotein <=> Lipoylprotein. Dihydrolipoylprotein + NAD+ <=> Lipoylprotein + NADH + H+ (R03815, EC 1.8.1.4). Catalysed by dihydrolipoyl dehydrogenase: lpdA, DVB37_12585.
(4) From the substrate of step 2: Glycine + Tetrahydrofolate <=> Ammonia + 5,10-Methylenetetrahydrofolate. Glycine + Tetrahydrofolate + NAD+ <=> 5,10-Methylenetetrahydrofolate + Ammonia + CO2 + NADH + H+ (R01221, EC 1.4.1.27). Catalysed by glycine cleavage system P protein (glycine dehydrogenase): gcvP; dihydrolipoyl dehydrogenase: lpdA, DVB37_12585; glycine cleavage system T protein (aminomethyltransferase): gcvT; glycine cleavage system H protein: gcvH (DVB37_24215).

Dissimilatory nitrate reduction, nitrate => ammonia (module M00530, complete in this genome):
(1) Nitrate <=> Nitrite. Nitrite + Acceptor + H2O <=> Nitrate + Reduced acceptor (R00798, EC 1.7.99.-). Catalysed by nitrate reductase / nitrite oxidoreductase, alpha subunit: DVB37_14690; nitrate reductase / nitrite oxidoreductase, beta subunit: narH (DVB37_14685); nitrate reductase gamma subunit: narI (DVB37_14675); nitrate reductase (cytochrome): napA (DVB37_09655); nitrate reductase (cytochrome), electron transfer subunit: DVB37_09650. Alternatively: Nitrate + Hydroquinone <=> Nitrite + Quinone + H2O (R09497, EC 1.7.5.1). Catalysed by nitrate reductase / nitrite oxidoreductase, alpha subunit: DVB37_14690; nitrate reductase / nitrite oxidoreductase, beta subunit: narH; nitrate reductase gamma subunit: narI. Alternatively: 2 Ferrocytochrome + Nitrate <=> 2 Ferricytochrome + Nitrite + H2O (R03071, EC 1.9.6.1). Catalysed by nitrate reductase (cytochrome): napA.
(2) Nitrite <=> Ammonia. Ammonia + 3 NAD+ + 2 H2O <=> Nitrite + 3 NADH + 3 H+ (R00787, EC 1.7.1.15). Catalysed by nitrite reductase (NADH) large subunit: DVB37_15575; nitrite reductase (NADH) small subunit: nirD (DVB37_15580).

Catechol ortho-cleavage, catechol => 3-oxoadipate (module M00568, complete in this genome):
(1) Catechol <=> cis,cis-Muconate. Catechol + Oxygen <=> cis,cis-Muconate (R00817, EC 1.13.11.1). Catalysed by catechol 1,2-dioxygenase: catA (DVB37_15220).
(2) cis,cis-Muconate <=> (S)-5-Oxo-2,5-dihydrofuran-2-acetate (R06989, EC 5.5.1.1). Catalysed by muconate cycloisomerase: DVB37_15225.
(3) (S)-5-Oxo-2,5-dihydrofuran-2-acetate <=> 2-Oxo-2,3-dihydrofuran-5-acetate (R06990, EC 5.3.3.4). Catalysed by muconolactone D-isomerase: catC (DVB37_25615).
(4) 2-Oxo-2,3-dihydrofuran-5-acetate <=> 3-Oxoadipate. 2-Oxo-2,3-dihydrofuran-5-acetate + H2O <=> 3-Oxoadipate (R02991, EC 3.1.1.24). Catalysed by 3-oxoadipate enol-lactonase: pcaD (DVB37_25625).

Leucine biosynthesis, 2-oxoisovalerate => 2-oxoisocaproate (module M00432, complete in this genome):
(1) 3-Methyl-2-oxobutanoic acid + Acetyl-CoA <=> alpha-Isopropylmalate. alpha-Isopropylmalate + CoA <=> Acetyl-CoA + 3-Methyl-2-oxobutanoic acid + H2O (R01213, EC 2.3.3.13). Catalysed by 2-isopropylmalate synthase: leuA (DVB37_00645).
(2) alpha-Isopropylmalate => (2R,3S)-3-Isopropylmalate. alpha-Isopropylmalate <=> 2-Isopropylmaleate + H2O (R03968, EC 4.2.1.33). Catalysed by 3-isopropylmalate/(R)-2-methylmalate dehydratase large subunit: leuC (DVB37_08860), DVB37_10180, leuC (DVB37_26890); 3-isopropylmalate/(R)-2-methylmalate dehydratase small subunit: leuD (DVB37_08865), DVB37_10185, leuD (DVB37_26885). Then: (2R,3S)-3-Isopropylmalate <=> 2-Isopropylmaleate + H2O (R04001, EC 4.2.1.33). Catalysed by 3-isopropylmalate/(R)-2-methylmalate dehydratase large subunit: leuC, DVB37_10180; 3-isopropylmalate/(R)-2-methylmalate dehydratase small subunit: leuD, DVB37_10185.
(3) (2R,3S)-3-Isopropylmalate <=> 4-Methyl-2-oxopentanoate. (2R,3S)-3-Isopropylmalate + NAD+ <=> (2S)-2-Isopropyl-3-oxosuccinate + NADH + H+ (R04426, EC 1.1.1.85). Catalysed by 3-isopropylmalate dehydrogenase: leuB (DVB37_08870). Then: 4-Methyl-2-oxopentanoate + CO2 <=> (2S)-2-Isopropyl-3-oxosuccinate (R01652). Non-enzymatic.

Fatty acid biosynthesis, initiation (module M00082, complete in this genome):
(1) Acetyl-CoA <=> Malonyl-CoA. ATP + Acetyl-CoA + HCO3- <=> ADP + Orthophosphate + Malonyl-CoA (R00742, EC 6.4.1.2). Catalysed by acetyl-CoA carboxylase, biotin carboxylase subunit: accC (DVB37_02630), DVB37_15755; acetyl-CoA carboxylase carboxyl transferase subunit alpha: DVB37_18450; acetyl-CoA carboxylase carboxyl transferase subunit beta: DVB37_05905; acetyl-CoA carboxylase biotin carboxyl carrier protein: DVB37_02625, DVB37_15750; acetyl-CoA/propionyl-CoA/long-chain acyl-CoA carboxylase, biotin carboxylase, biotin carboxyl carrier protein: DVB37_13650.
(2) Malonyl-CoA <=> Malonyl-[acyl-carrier protein]. Malonyl-CoA + Acyl-carrier protein <=> CoA + Malonyl-[acyl-carrier protein] (R01626, EC 2.3.1.39). Catalysed by [acyl-carrier-protein] S-malonyltransferase: fabD (DVB37_05975).
(3) From the substrate of step 1: Acetyl-CoA <=> Acetyl-[acyl-carrier protein]. Reaction R01624. No gene is listed for this step.
(4) Acetyl-[acyl-carrier protein] + Malonyl-[acyl-carrier protein] <=> Acetoacetyl-[acp]. Reaction R04355 (DVB37_09310, fabF, DVB37_09295), as in step 1 of module M00083.
* Alternative to steps 3-4: Acetyl-CoA + Malonyl-[acyl-carrier protein] <=> Acetoacetyl-[acp]. Acetyl-CoA + Malonyl-[acyl-carrier protein] <=> Acetoacetyl-[acp] + CoA + CO2 (R10707, EC 2.3.1.180). Catalysed by 3-oxoacyl-[acyl-carrier-protein] synthase III: DVB37_05970, DVB37_27380.

dTDP-L-Rha biosynthesis, Glc-1P => dTDP-L-Rha (module M00793, complete in this genome):
(1) D-Glucose 1-phosphate <=> dTDP-glucose. dTTP + D-Glucose 1-phosphate <=> Diphosphate + dTDP-glucose (R02328, EC 2.7.7.24). Catalysed by glucose-1-phosphate thymidylyltransferase: rfbA (DVB37_27115).
(2) dTDP-glucose <=> dTDP-4-oxo-6-deoxy-D-glucose. dTDP-glucose <=> dTDP-4-oxo-6-deoxy-D-glucose + H2O (R06513, EC 4.2.1.46). Catalysed by dTDP-glucose 4,6-dehydratase: rfbB (DVB37_27100).
(3) dTDP-4-oxo-6-deoxy-D-glucose <=> dTDP-4-dehydro-beta-L-rhamnose (R06514, EC 5.1.3.13). Catalysed by dTDP-4-dehydrorhamnose 3,5-epimerase: rfbC (DVB37_27120).
(4) dTDP-4-dehydro-beta-L-rhamnose <=> dTDP-L-rhamnose. dTDP-L-rhamnose + NADP+ <=> dTDP-4-dehydro-beta-L-rhamnose + NADPH + H+ (R02777, EC 1.1.1.133). Catalysed by dTDP-4-dehydrorhamnose reductase: rfbD (DVB37_27110).

Lipoic acid biosynthesis, plants and bacteria, octanoyl-ACP => dihydrolipoyl-E2/H (module M00881, complete in this genome):
(1) Octanoyl-[acp] <=> [Lipoyl-carrier protein E2]-N6-octanoyl-L-lysine. Octanoyl-[acp] + Lipoyl-carrier protein E2 <=> [Lipoyl-carrier protein E2]-N6-octanoyl-L-lysine + Acyl-carrier protein (R12427, EC 2.3.1.181). Catalysed by lipoyl(octanoyl) transferase: lipB (DVB37_27240).
(2) [Lipoyl-carrier protein E2]-N6-octanoyl-L-lysine <=> Enzyme N6-(dihydrolipoyl)lysine. [Lipoyl-carrier protein E2]-N6-octanoyl-L-lysine + [Fe-S] cluster scaffold protein carrying a [4Fe-4S]2+ cluster + 2 S-Adenosyl-L-methionine + 2 Reduced [2Fe-2S] ferredoxin + 8 H+ <=> Enzyme N6-(dihydrolipoyl)lysine + [Fe-S] cluster scaffold protein + 2 Hydrogen sulfide + 4 Fe2+ + 2 L-Methionine + 2 5'-Deoxyadenosine + 2 Oxidized [2Fe-2S] ferredoxin (R12423, EC 2.8.1.8). Catalysed by lipoyl synthase: lipA (DVB37_27225).
(3) From the substrate of step 1: Octanoyl-[acp] <=> [Glycine cleavage system H]-N6-octanoyl-L-lysine. Octanoyl-[acp] + Glycine cleavage system H <=> [Glycine cleavage system H]-N6-octanoyl-L-lysine + Acyl-carrier protein (R12428, EC 2.3.1.181). Catalysed by lipoyl(octanoyl) transferase: lipB.
(4) [Glycine cleavage system H]-N6-octanoyl-L-lysine <=> Dihydrolipoylprotein. [Glycine cleavage system H]-N6-octanoyl-L-lysine + [Fe-S] cluster scaffold protein carrying a [4Fe-4S]2+ cluster + 2 S-Adenosyl-L-methionine + 2 Reduced [2Fe-2S] ferredoxin + 8 H+ <=> Dihydrolipoylprotein + [Fe-S] cluster scaffold protein + 2 Hydrogen sulfide + 4 Fe2+ + 2 L-Methionine + 2 5'-Deoxyadenosine + 2 Oxidized [2Fe-2S] ferredoxin (R12424, EC 2.8.1.8). Catalysed by lipoyl synthase: lipA.

Thiamine salvage pathway, HMP/HET => TMP (module M00899, complete in this genome):
(1) 5-(2-Hydroxyethyl)-4-methylthiazole <=> 4-Methyl-5-(2-phosphooxyethyl)thiazole. ATP + 5-(2-Hydroxyethyl)-4-methylthiazole <=> ADP + 4-Methyl-5-(2-phosphooxyethyl)thiazole (R04448, EC 2.7.1.50). Catalysed by hydroxyethylthiazole kinase: DVB37_15790.
(2) New starting compound: 4-Amino-5-hydroxymethyl-2-methylpyrimidine <=> 4-Amino-2-methyl-5-(phosphooxymethyl)pyrimidine. ATP + 4-Amino-5-hydroxymethyl-2-methylpyrimidine <=> ADP + 4-Amino-2-methyl-5-(phosphooxymethyl)pyrimidine (R03471, EC 2.7.1.49). Catalysed by hydroxymethylpyrimidine/phosphomethylpyrimidine kinase: thiD (DVB37_02160), DVB37_02480.
(3) 4-Amino-2-methyl-5-(phosphooxymethyl)pyrimidine <=> 4-Amino-5-hydroxymethyl-2-methylpyrimidine diphosphate. ATP + 4-Amino-2-methyl-5-(phosphooxymethyl)pyrimidine <=> ADP + 4-Amino-5-hydroxymethyl-2-methylpyrimidine diphosphate (R04509, EC 2.7.4.7). Catalysed by hydroxymethylpyrimidine/phosphomethylpyrimidine kinase: thiD, DVB37_02480.
(4) 4-Amino-5-hydroxymethyl-2-methylpyrimidine diphosphate + 4-Methyl-5-(2-phosphooxyethyl)thiazole <=> Thiamin monophosphate. 4-Amino-5-hydroxymethyl-2-methylpyrimidine diphosphate + 4-Methyl-5-(2-phosphooxyethyl)thiazole <=> Diphosphate + Thiamin monophosphate (R03223, EC 2.5.1.3). Catalysed by thiamine-phosphate pyrophosphorylase: DVB37_02475.

UDP-GalNAcA biosynthesis, UDP-GlcNAc => UDP-GalNAcA (module M01036, complete in this genome):
(1) UDP-N-acetyl-alpha-D-glucosamine <=> UDP-N-acetyl-2-amino-2-deoxy-D-glucuronate. UDP-N-acetyl-alpha-D-glucosamine + 2 NAD+ + H2O <=> UDP-N-acetyl-2-amino-2-deoxy-D-glucuronate + 2 NADH + 2 H+ (R00421, EC 1.1.1.136). Catalysed by UDP-N-acetyl-D-glucosamine/UDP-N-acetyl-D-galactosamine dehydrogenase: DVB37_01145, tviB (DVB37_24120).
(2) UDP-N-acetyl-2-amino-2-deoxy-D-glucuronate <=> UDP-N-acetyl-D-galactosaminuronic acid (R08706, EC 5.1.3.45). Catalysed by UDP-N-acetylglucosamine/UDP-N-acetyl-alpha-D-glucosaminouronate 4-epimerase: tviC (DVB37_24115).
(3) From the substrate of step 1: UDP-N-acetyl-alpha-D-glucosamine <=> UDP-N-acetyl-D-galactosamine (R00418, EC 5.1.3.7). Catalysed by UDP-N-acetylglucosamine/UDP-N-acetyl-alpha-D-glucosaminouronate 4-epimerase: tviC.
(4) UDP-N-acetyl-D-galactosamine <=> UDP-N-acetyl-D-galactosaminuronic acid. UDP-N-acetyl-D-galactosamine + 2 NAD+ + H2O <=> UDP-N-acetyl-D-galactosaminuronic acid + 2 NADH + 2 H+ (R06894, EC 1.1.1.-). Catalysed by UDP-N-acetyl-D-glucosamine/UDP-N-acetyl-D-galactosamine dehydrogenase: DVB37_01145, tviB.

UDP-MurNAc biosynthesis, anhMurNAc => UDP-MurNAc (module M00996, complete in this genome):
(1) 1,6-Anhydro-N-acetyl-beta-muramate <=> N-Acetylmuramic acid 6-phosphate. ATP + 1,6-Anhydro-N-acetyl-beta-muramate + H2O <=> ADP + N-Acetylmuramic acid 6-phosphate (R12755, EC 2.7.1.170). Catalysed by anhydro-N-acetylmuramic acid kinase: DVB37_02820.
(2) N-Acetylmuramic acid 6-phosphate <=> N-Acetylmuramate. N-Acetylmuramic acid 6-phosphate + H2O <=> N-Acetylmuramate + Orthophosphate (R11785, EC 3.1.3.105). Catalysed by N-acetyl-D-muramate 6-phosphate phosphatase: DVB37_06760.
(3) N-Acetylmuramate <=> N-Acetylmuramic acid alpha-1-phosphate. N-Acetylmuramate + ATP <=> N-Acetylmuramic acid alpha-1-phosphate + ADP (R11024, EC 2.7.1.221). Catalysed by N-acetylmuramate 1-kinase: DVB37_03820.
(4) N-Acetylmuramic acid alpha-1-phosphate <=> UDP-N-acetylmuramate. N-Acetylmuramic acid alpha-1-phosphate + UTP <=> UDP-N-acetylmuramate + Diphosphate (R11025, EC 2.7.7.99). Catalysed by N-acetyl-alpha-D-muramate 1-phosphate uridylyltransferase: DVB37_03815.

Serine biosynthesis, glycerate-3P => serine (module M00020, complete in this genome):
(1) 3-Phospho-D-glycerate <=> 3-Phosphonooxypyruvate. 3-Phospho-D-glycerate + NAD+ <=> 3-Phosphonooxypyruvate + NADH + H+ (R01513, EC 1.1.1.95). Catalysed by D-3-phosphoglycerate dehydrogenase / 2-oxoglutarate reductase: DVB37_02080, DVB37_14430, DVB37_23300.
(2) 3-Phosphonooxypyruvate <=> O-Phospho-L-serine. O-Phospho-L-serine + 2-Oxoglutarate <=> 3-Phosphonooxypyruvate + L-Glutamate (R04173, EC 2.6.1.52). Catalysed by phosphoserine aminotransferase: DVB37_06780.
(3) O-Phospho-L-serine <=> L-Serine. O-Phospho-L-serine + H2O <=> L-Serine + Orthophosphate (R00582, EC 3.1.3.3). Catalysed by phosphoserine phosphatase: serB (DVB37_05660), serB (DVB37_12640).

Phenylalanine biosynthesis, chorismate => phenylpyruvate => phenylalanine (module M00024, complete in this genome):
(1) Chorismate <=> Prephenate (R01715, EC 5.4.99.5). Catalysed by chorismate mutase / prephenate dehydratase: DVB37_06785.
